KBase model GCF_000016765.1: Citrate cycle (TCA cycle)
Organism: Rhizorhabdus wittichii RW1
11 reactions and 11 genes.
The model file names no subsystems; reactions are grouped by the subsystem or pathway that their identifiers have in BiGG, VMH, KEGG or MetaCyc, so a group may be only a fragment of its pathway.

1. (S)-malate:NAD+ oxidoreductase, EC 1.1.1.299, 1.1.1.37
   NAD + L-Malate <=> NADH + Oxaloacetate + H+  (cytosol)
   Genes: SWIT_RS06590

2. acetyl-CoA:oxaloacetate C-acetyltransferase (thioester-hydrolysing), EC 2.3.3.1, 2.3.3.16, 2.3.3.3
   H2O + Acetyl-CoA + Oxaloacetate => CoA + H+ + Citrate  (cytosol)
   Genes: SWIT_RS16220

3. citrate hydro-lyase (cis-aconitate-forming), EC 4.2.1.3, 4.2.1.4
   Citrate <=> H2O + cis-Aconitate  (cytosol)
   Genes: (SWIT_RS13830 and SWIT_RS13825) or SWIT_RS13825

4. isocitrate hydro-lyase (cis-aconitate-forming), EC 4.2.1.3
   Isocitrate <=> H2O + cis-Aconitate  (cytosol)
   Genes: (SWIT_RS13825 and SWIT_RS13830) or SWIT_RS13825

5. Succinate:CoA ligase (ADP-forming), EC 6.2.1.5
   ATP + CoA + Succinate <=> ADP + Phosphate + Succinyl-CoA  (cytosol)
   Genes: SWIT_RS06585 and SWIT_RS16145

6. succinyl-CoA:enzyme N6-(dihydrolipoyl)lysine S-succinyltransferase, EC 2.3.1.61
   Succinyl-CoA + Dihydrolipoamide <=> CoA + S-Succinyldihydrolipoamide  (cytosol)
   Genes: SWIT_RS06575

7. 3-Carboxy-1-hydroxypropyl-ThPP:lipoamde, EC 1.2.4.2
   Lipoamide + 3-Carboxy-1-hydroxypropyl-ThPP <=> TPP + S-Succinyldihydrolipoamide  (cytosol)
   Genes: SWIT_RS06580

8. 2-Oxoglutarate:Thiamin diphosphate 2-oxidoreductase(decarboxylating, EC 1.2.4.2
   2-Oxoglutarate + TPP + H+ => CO2 + 3-Carboxy-1-hydroxypropyl-ThPP  (cytosol)
   Genes: SWIT_RS06580

9. (S)-malate hydro-lyase (fumarate-forming), EC 4.2.1.2
   L-Malate <=> H2O + Fumarate  (cytosol)
   Genes: SWIT_RS23590 or SWIT_RS13745

10. Isocitrate:NADP+ oxidoreductase (decarboxylating), EC 1.1.1.42
   NADP + Isocitrate <=> NADPH + H+ + Oxalosuccinate  (cytosol)
   Genes: SWIT_RS02300

11. oxalosuccinate carboxy-lyase (2-oxoglutarate-forming), EC 1.1.1.42, 4.1.1.-
   H+ + Oxalosuccinate => CO2 + 2-Oxoglutarate  (cytosol)
   Genes: SWIT_RS02300

Genes: SWIT_RS02300, SWIT_RS06580, SWIT_RS06575, SWIT_RS06590, SWIT_RS06585, SWIT_RS16145, SWIT_RS23590, SWIT_RS13745, SWIT_RS13825, SWIT_RS13830, SWIT_RS16220